D-Glutamine and D-glutamate metabolism in Nitrosomonas eutropha
Subsystem of 916.0 (lanl/friendlyNets), a genome-scale metabolic model of Nitrosomonas eutropha. It holds 3 reactions and 3 genes.
The model file names no subsystems; reactions are grouped by the subsystem or pathway that their identifiers have in BiGG, VMH, KEGG or MetaCyc, so a group may be only a fragment of its pathway.

reaction | equation | compartment | EC | gene rule | PMID
UDP-N-acetylmuramate:L-alanine ligase (ADP-forming) | ATP + L-Alanine + UDP-MurNAc => UDP-N-acetylmuramoyl-L-alanine + ADP + Phosphate + H+ | cytosol | 6.3.2.8 | SFU60275.1 | -
UDP-N-acetylmuramoyl-L-alanine:D-glutamate ligase(ADP-forming) | ATP + D-Glutamate + UDP-N-acetylmuramoyl-L-alanine => ADP + Phosphate + H+ + UDP-N-acetylmuramoyl-L-alanyl-D-glutamate | cytosol | 6.3.2.9 | SFU60219.1 | -
glutamate racemase | L-Glutamate <=> D-Glutamate | cytosol | 5.1.1.3 | SFU51956.1 | -

Genes: SFU60275.1, SFU60219.1, SFU51956.1